# Nitrogen cycle - Zhouia spongiae
KEGG pathway zsp01310
Organism: Zhouia spongiae (Prokaryotes > Bacteria > Bacteroidota > Zhouia)
Projected from a reference pathway through KEGG orthologs, so not all of it need apply to this organism.
Class: Pathway map

[Denitrification, nitrate => nitrogen (module M00529, partly present)]
1) Nitrate => Nitrite. Nitrite + Acceptor + H2O <=> Nitrate + Reduced acceptor (R00798, EC 1.7.99.-). Catalysed by nitrate reductase (cytochrome): MQE36_11110; nitrate reductase (cytochrome), electron transfer subunit: MQE36_11115.
Alternative to step 1: Nitrate => Nitrite. 2 Ferrocytochrome + Nitrate <=> 2 Ferricytochrome + Nitrite + H2O (R03071, EC 1.9.6.1). Catalysed by nitrate reductase (cytochrome): MQE36_11110.
2) Nitrite => Nitric oxide. Nitric oxide + H2O + Ferricytochrome c <=> Nitrite + Ferrocytochrome c + H+ (R00783, EC 1.7.2.1). Catalysed by nitrite reductase (NO-forming): nirK (MQE36_00265). Alternatively: Nitric oxide + H2O + Oxidized azurin <=> Nitrite + Reduced azurin + H+ (R00785, EC 1.7.2.1). Catalysed by nitrite reductase (NO-forming): nirK.
3) Nitric oxide => Nitrous oxide. 2 Nitric oxide + 2 Ferrocytochrome c + 2 H+ <=> Nitrous oxide + 2 Ferricytochrome c + H2O (R00294, EC 1.7.2.5). Catalysed by nitric oxide reductase subunit B: MQE36_00230.
4) Nitrous oxide => Nitrogen. Nitrogen + 2 Ferricytochrome c + H2O <=> Nitrous oxide + 2 Ferrocytochrome c + 2 H+ (R02804, EC 1.7.2.4). Catalysed by nitrous-oxide reductase: nosZ (MQE36_02985).

[Further reactions]
Nitrite => Ammonia. Ammonia + 2 H2O + 6 Oxidized ferredoxin <=> Nitrite + 6 Reduced ferredoxin + 6 H+ (R00790, EC 1.7.7.1). Catalysed by ferredoxin-nitrite reductase: MQE36_02000.
